metacyc_16_0_correct_with_REVERSE (sthiele/pyasp): stearate biosynthesis I (animals and fungi)
Organism: an organism or community that the file does not name
5 reactions.
The model file names no subsystems; reactions are grouped by the subsystem or pathway that their identifiers have in BiGG, VMH, KEGG or MetaCyc, so a group may be only a fragment of its pathway.

1. 3-oxo-stearoyl-CoA-reductase (RXN-9544)
   3-oxo-stearoyl-CoA: C39H64N7O18P3S + NADPH: C21H26N7O17P3 + H+: H → 3-hydroxy-stearoyl-CoA: C39H66N7O18P3S + NADP+: C21H25N7O17P3  (CCO-CYTOSOL)

2. (3R)-3-hydroxyacyl-CoA hydro-lyase (RXN-9545)
   3-hydroxy-stearoyl-CoA: C39H66N7O18P3S → trans-2,3-stearoyl-CoA: C39H64N7O17P3S + H2O: H2O  (CCO-CYTOSOL)

3. rxn07575 (RXN-9546)
   trans-2,3-stearoyl-CoA: C39H64N7O17P3S + NADPH: C21H26N7O17P3 + H+: H → stearoyl-CoA: C39H66N7O17P3S + NADP+: C21H25N7O17P3  (CCO-CYTOSOL)

4. fatty-acid-CoA thioesterase (octadecanoate) (RXN-9624)
   stearoyl-CoA: C39H66N7O17P3S + H2O: H2O → H+: H + stearate: C18H35O2 + coenzyme A: C21H32N7O16P3S  (CCO-CYTOSOL)

5. rxn07572 (RXN-9543)
   H+: H + palmitoyl-CoA: C37H62N7O17P3S + malonyl-CoA: C24H33N7O19P3S → 3-oxo-stearoyl-CoA: C39H64N7O18P3S + CO2: CO2 + coenzyme A: C21H32N7O16P3S  (CCO-CYTOSOL)